One subsystem of 12918_2018_542_MOESM2_ESM (PNNL-CompBio/Yarrowia-Modeling), a genome-scale metabolic model of Yarrowia lipolytica CLIB122: 15 reactions and 13 genes.

- L_Aspartate + ATP => 4 Phospho L aspartate + ADP in the cytoplasm. aspartate kinase irreversible, encoded by YALI0D11704g.
- 4 Phospho L aspartate + H + Nicotinamide adenine dinucleotide phosphate reduced => L Aspartate 4 semialdehyde + NADP+ + Phosphate in the cytoplasm. aspartate semialdehyde dehydrogenase irreversible, encoded by YALI0D13596g.
- 2_Oxoglutarate + L_Alanine <=> L_Glutamate + Pyruvate in the cytoplasm. L alanine transaminase (EC 2.6.1.2), encoded by YALI0D06325g.
- L_Aspartate + 2_Oxoglutarate <=> L_Glutamate + Oxaloacetate in the cytoplasm. aspartate transaminase (EC 2.6.1.1), encoded by YALI0F29337g.
- 2_Oxoglutarate + L_Alanine <=> L_Glutamate + Pyruvate in the mitochondrion. L alanine transaminase mitochondrial (EC 2.6.1.2), encoded by YALI0D06325g.
- 2_Oxoglutarate + L_Aspartate <=> L_Glutamate + Oxaloacetate in the mitochondrion. aspartate transaminase (EC 2.6.1.1), encoded by YALI0B02178g and YALI0F29337g.
- ATP + L_Alanine + tRNA Ala => AMP + Diphosphate + L Alanyl tRNA Ala in the cytoplasm. Alanyl tRNA synthetase (EC 6.1.1.7), encoded by YALI0B04180g.
- H2O + L_Aspartate + ATP + L_Glutamine => H + AMP + Diphosphate + L_Glutamate + L_Asparagine in the cytoplasm. asparagine synthase glutamine hydrolysing (EC 6.3.5.4), encoded by (YALI0A13387g) or (YALI0F28149g).
- L_Aspartate + 2_Oxoglutarate <=> L_Glutamate + Oxaloacetate in the peroxisome. aspartate transaminase peroxisomal (EC 2.6.1.1), encoded by YALI0F29337g.
- L_Aspartate + ATP + tRNA Asp => AMP + Diphosphate + L Aspartyl tRNA Asp in the cytoplasm. Aspartyl tRNA synthetase (EC 6.1.1.12, 6.1.1.23), encoded by YALI0D22264g.
- ATP + L_Aspartate + tRNA Asp => AMP + Diphosphate + L Aspartyl tRNA Asp in the mitochondrion. Aspartyl tRNA synthetase mitochondrial (EC 6.1.1.12, 6.1.1.23), encoded by YALI0F26433g.
- Acetyl_CoA + L_Carnitine => Coenzyme_A + O_Acetylcarnitine in the cytoplasm. carnitine O acetyltransferase, no gene assigned.
- S Adenosyl L methionine + L_Homocysteine => H + S Adenosyl L homocysteine + L_Methionine in the cytoplasm. homocysteine S methyltransferase (EC 2.1.1, 2.1.1.10), encoded by YALI0F25641g.
- Coenzyme_A + O_Acetylcarnitine => Acetyl_CoA + L_Carnitine in the mitochondrion. carnitine O aceyltransferase forward reaction mitochondrial, encoded by YALI0F21197g.
- Acetyl_CoA + L_Carnitine => Coenzyme_A + O_Acetylcarnitine in the mitochondrion. carnitine O acetyltransferase reverse direction mitochondrial (EC 2.3.1.7), encoded by YALI0B10340g.

Genes: YALI0D13596g, YALI0D11704g, YALI0D06325g, YALI0B04180g, YALI0A13387g, YALI0F28149g, YALI0F29337g, YALI0B02178g, YALI0D22264g, YALI0F26433g, YALI0F21197g, YALI0B10340g, YALI0F25641g

Subsystem: Alanine and Aspartate Metabolism